One subsystem of Path2Models BMID000000142753, a genome-scale metabolic model of Bdellovibrio exovorus JSS: 5 reactions and 2 genes.
The model assigns no subsystems; reactions are grouped by the KEGG pathway of their KEGG reaction, so a group may be only a fragment of its pathway. Arrows are two-way because the pipeline did not curate directions.

1. ATP:FMN adenylyltransferase, EC 2.7.7.2
   H(+) + ATP + flavin mononucleotide <-> diphosphate(3-) + FAD  (intracellular)
   Genes: A11Q_927

2. GTP 7,8-8,9-dihydrolase (diphosphate-forming), EC 3.5.4.25
   3 H2O + GTP <-> 2 H(+) + diphosphate(3-) + formate + 2,5-diamino-4-hydroxy-6-(5-phosphonatoribosylamino)pyrimidine(3-)  (intracellular)
   Genes: A11Q_1932

3. D-ribulose 5-phosphate formate-lyase (L-3,4-dihydroxybutan-2-one 4-phosphate-forming), EC 4.1.99.12
   H(+) + 1-deoxy-L-glycero-tetrulose 4-phosphate + formate <-> D-ribulose 5-phosphate(2-)  (intracellular)
   Genes: A11Q_1932

4. ATP:riboflavin 5'-phosphotransferase, EC 2.7.1.26
   H(+) + flavin mononucleotide + ADP <-> riboflavin + ATP  (intracellular)
   Genes: A11Q_927

5. CTP:riboflavin 5'-phosphotransferase, EC 2.7.1.161
   H(+) + CDP + flavin mononucleotide <-> riboflavin + CTP(3-)  (intracellular)
   Genes: A11Q_927

Subsystem: Riboflavin metabolism